blankName (saracardoso/Metabolic_Models): Retinol metabolism
Organism: Homo sapiens
63 reactions and 99 genes.

1. MAR06632, EC 1.1.1.300
   NADP+ + retinol -> H+ + NADPH + retinal  (endoplasmic reticulum)
   Genes: RDH11 or DHRS9 or RDH8 or RDH10 or RDH12 or DHRS3 Closed in the default model.

2. MAR06647, EC 1.2.1.36
   H2O + NAD+ + retinal -> 2 H+ + NADH + retinoate  (endoplasmic reticulum)
   Genes: ALDH1A2 or ALDH1A1

3. MAR06658, EC 1.14.14.1
   H+ + NADPH + O2 + retinoate -> 18-hydroxy-all-trans-retinoate + H2O + NADP+  (endoplasmic reticulum)
   Genes: CYP3A43 or CYP2D6 or CYP3A5 or CYP2C18 or CYP2E1 or CYP2J2 or CYP19A1 or CYP1B1 or CYP2C9 or CYP2C8 or CYP1A1 or CYP1A2 or CYP4B1 or CYP2U1 or CYP3A4 or CYP3A7 or CYP2C19 or CYP2S1 or CYP4F11 or CYP4Z1 or CYP4F12 or CYP4X1 or CYP4F8 or CYP2B6 or CYP2F1 or CYP2A13 or CYP2A7 or CYP2A6
   Evidence: PMID 12091498, 10823918

4. MAR06674, EC 1.2.1.36
   13-cis-retinal + H2O + NAD+ <-> 2 H+ + NADH + retinoate  (endoplasmic reticulum)
   Genes: ALDH1A2 or ALDH1A1
   Evidence: PMID 10559215

5. MAR06701, EC 1.14.-.-
   H+ + NADPH + O2 + retinoate -> 4-hydroxy-all-trans-retinoate + H2O + NADP+  (endoplasmic reticulum)
   Genes: CYP26A1

6. MAR06703, EC 1.14.-.-
   4-hydroxy-all-trans-retinoate + H+ + NADPH + O2 -> 4-oxo-all-trans-retinoate + 2 H2O + NADP+  (endoplasmic reticulum)
   Genes: CYP26B1

7. MAR08713, EC 2.4.1.17
   retinoate + UDP-glucuronate -> retinoyl-glucuronide + UDP  (endoplasmic reticulum)
   Genes: UGT1A1 or UGT1A8 or UGT1A10

8. MAR06649, EC 1.14.14.1
   H+ + NADPH + O2 + retinal -> 4-OH-retinal + H2O + NADP+  (endoplasmic reticulum)
   Genes: CYP1A2
   Evidence: PMID 9647871

9. MAR06650
   retinal -> 9-cis-retinal  (endoplasmic reticulum)
   Genes: RBP2 or RBP1
   Evidence: PMID 9647871

10. MAR06652, EC 1.2.1.36
   9-cis-retinal + H2O + NAD+ <-> 9-cis-retinoate + 2 H+ + NADH  (endoplasmic reticulum)
   Genes: ALDH1A2 or ALDH1A1
   Evidence: PMID 11007799, 11279029, 10559215

11. MAR06660
   9-cis-retinoate -> retinoate  (endoplasmic reticulum)
   Evidence: PMID 9647871 Closed in the default model.

12. MAR06665, EC 1.14.-.-
   9-cis-retinoate + NADPH + O2 -> 4-oxo-9-cis-retinoate + H+ + H2O + NADP+  (endoplasmic reticulum)
   Genes: CYP26B1
   Evidence: PMID 12091498, 10823918

13. MAR06669, EC 2.4.1.17
   4-oxo-9-cis-retinoate + UDP-glucuronate -> 4-oxo-9-cis-retinoyl-beta-glucuronide + UDP  (endoplasmic reticulum)
   Genes: UGT2B10 or UGT2A3 or UGT2B28 or UGT3A1 or UGT2B4 or UGT1A6 or UGT3A2 or UGT2B7 or UGT2A1 or UGT2B15 or UGT2B17 or UGT2B11 or UGT1A5 or UGT1A9 or UGT1A1 or UGT1A8 or UGT1A10 or UGT1A3 or UGT1A7 or UGT1A4
   Evidence: PMID 8295481

14. MAR06654, EC 1.14.14.1
   9-cis-retinal + H+ + NADPH + O2 -> 4-OH-9-cis-retinal + H2O + NADP+  (endoplasmic reticulum)
   Genes: CYP1A2
   Evidence: PMID 9647871

15. MAR06656, EC 1.14.14.1
   4-OH-9-cis-retinal + H+ + NADPH + O2 -> 4-oxo-9-cis-retinal + 2 H2O + NADP+  (endoplasmic reticulum)
   Genes: CYP1A2

16. MAR06633, EC 1.1.1.1, 1.1.1.105
   NAD+ + retinol -> H+ + NADH + retinal  (endoplasmic reticulum)
   Genes: HSD17B6 or RDH5 or ADHFE1 or SDR16C5 or ADH6 or ADH1A or ADH7 or ADH1B or ADH5 or ADH4 or ADH1C

17. MAR06636, EC 3.1.1.1, 3.1.1.3
   H2O + retinyl-ester -> H+ + retinol + fatty acid pool  (cytosol)
   Genes: PNPLA4 or LIPE or PNPLA3 or LIPG or AADAC or DAGLA or RBP4 or CES5A or DAGLB or LIPC or CEL or CES3 or CES2 or PNLIP or PNPLA2 or LIPF or PNLIPRP1 or CES1 or PNLIPRP3 or PNLIPRP2 Closed in the default model.

18. MAR06630, EC 1.1.1.300
   NADP+ + retinol -> H+ + NADPH + retinal  (cytosol)
   Genes: RDH11 or DHRS9 or RDH8 or RDH10 or RDH12 or DHRS3 Closed in the default model.

19. MAR06646, EC 1.2.1.36
   H2O + NAD+ + retinal -> 2 H+ + NADH + retinoate  (cytosol)
   Genes: ALDH1A2 or ALDH1A1

20. MAR06657, EC 1.14.14.1
   H+ + NADPH + O2 + retinoate -> 18-hydroxy-all-trans-retinoate + H2O + NADP+  (cytosol)
   Genes: CYP3A43 or CYP2D6 or CYP3A5 or CYP2C18 or CYP2E1 or CYP2J2 or CYP19A1 or CYP1B1 or CYP2C9 or CYP2C8 or CYP1A1 or CYP1A2 or CYP4B1 or CYP2U1 or CYP3A4 or CYP3A7 or CYP2C19 or CYP2S1 or CYP4F11 or CYP4Z1 or CYP4F12 or CYP4X1 or CYP4F8 or CYP2B6 or CYP2F1 or CYP2A13 or CYP2A7 or CYP2A6
   Evidence: PMID 12091498, 10823918

21. MAR06661
   13-cis-retinoate <-> retinoate  (cytosol)
   Genes: GSTM1
   Evidence: PMID 9647871

22. MAR06700, EC 1.14.-.-
   H+ + NADPH + O2 + retinoate -> 4-hydroxy-all-trans-retinoate + H2O + NADP+  (cytosol)
   Genes: CYP26A1

23. MAR06702, EC 1.14.-.-
   4-hydroxy-all-trans-retinoate + H+ + NADPH + O2 -> 4-oxo-all-trans-retinoate + 2 H2O + NADP+  (cytosol)
   Genes: CYP26B1

24. MAR08698
   2 H+ + NADPH + retinoate -> H2O + NADP+ + retinal  (cytosol) Closed in the default model.

25. MAR06648, EC 1.14.14.1
   H+ + NADPH + O2 + retinal -> 4-OH-retinal + H2O + NADP+  (cytosol)
   Genes: CYP1A2
   Evidence: PMID 9647871

26. MAR06651
   retinal -> 11-cis-retinal  (cytosol)
   Genes: RBP2 or RBP1

27. MAR06638, EC 1.1.1.105
   11-cis-retinal + H+ + NADH -> 11-cis-retinol + NAD+  (cytosol)
   Genes: HSD17B6 or RDH5 or RDH16 or RLBP1 or DHRS4 or SDR16C5 or DHRS4L2 or RBP3 Closed in the default model.

28. MAR08711
   11-cis-retinol <-> retinol  (cytosol)

29. MAR06631, EC 1.1.1.1, 1.1.1.105
   NAD+ + retinol -> H+ + NADH + retinal  (cytosol)
   Genes: HSD17B6 or RDH5 or ADHFE1 or SDR16C5 or ADH6 or ADH1A or ADH7 or ADH1B or ADH5 or ADH4 or ADH1C Closed in the default model.

30. MAR06690
   APE + H+ + H2O <-> PE-LD pool + retinal  (cytosol)

31. MAR06691
   A2PE-H2 + H2O <-> APE + H+ + retinal  (cytosol)

32. MAR06634, EC 1.14.-.-
   NADPH + O2 + retinol -> 4-oxoretinol + H+ + H2O + NADP+  (cytosol)
   Genes: CYP26A1

33. MAR06641, EC 1.14.-.-
   H+ + NADPH + O2 + retinol -> 4-hydroxyvitamin A1 + H2O + NADP+  (cytosol)
   Genes: CYP26B1
   Evidence: PMID 9581846

34. MAR06643
   retinol -> 9-cis-retinol  (cytosol)
   Genes: RBP2 or RBP1

35. MAR06645
   retinol -> 13-cis-retinol  (cytosol)
   Genes: RBP2 or RBP1

36. MAR08710, EC 1.1.1.315
   13-cis-retinal + H+ + NADH <-> 13-cis-retinol + NAD+  (cytosol)
   Genes: RDH5

37. MAR08709, EC 1.1.1.105
   11-cis-retinal + H+ + NADPH -> 11-cis-retinol + NADP+  (cytosol)
   Genes: HSD17B6 or RDH5 or RDH16 or RLBP1 or DHRS4 or SDR16C5 or DHRS4L2 or RBP3 Closed in the default model.

38. MAR08700
   H+ + NADPH + O2 + retinoate -> 4-hydroxyretinoic acid + H2O + NADP+  (cytosol)
   Genes: CYP2J2 or CYP2C9 or CYP2C8 Closed in the default model.

39. MAR06637, EC 3.1.1.64
   H2O + retinyl-ester -> 11-cis-retinol + H+ + fatty acid pool  (cytosol)
   Genes: RPE65 Closed in the default model.

40. MAR06642, EC 1.14.-.-
   H+ + NADPH + O2 + retinol -> 4-hydroxyvitamin A1 + H2O + NADP+  (endoplasmic reticulum)
   Genes: CYP26B1
   Evidence: PMID 9581846

41. MAR06644, EC 1.1.1.105
   9-cis-retinal + H+ + NADH -> 9-cis-retinol + NAD+  (cytosol)
   Genes: HSD17B6 or RDH5 or RDH16 or RLBP1 or DHRS4 or SDR16C5 or DHRS4L2 or RBP3 Closed in the default model.

42. MAR06653, EC 1.14.14.1
   9-cis-retinal + H+ + NADPH + O2 -> 4-OH-9-cis-retinal + H2O + NADP+  (cytosol)
   Genes: CYP1A2
   Evidence: PMID 9647871 Closed in the default model.

43. MAR06655, EC 1.14.14.1
   4-OH-9-cis-retinal + H+ + NADPH + O2 -> 4-oxo-9-cis-retinal + 2 H2O + NADP+  (cytosol)
   Genes: CYP1A2

44. MAR06659
   9-cis-retinoate -> retinoate  (cytosol)
   Evidence: PMID 9647871 Closed in the default model.

45. MAR06664, EC 1.14.-.-
   9-cis-retinoate + NADPH + O2 -> 4-oxo-9-cis-retinoate + H+ + H2O + NADP+  (cytosol)
   Genes: CYP26B1
   Evidence: PMID 12091498, 10823918

46. MAR06668, EC 2.4.1.17
   4-oxo-9-cis-retinoate + UDP-glucuronate <-> 4-oxo-9-cis-retinoyl-beta-glucuronide + UDP  (cytosol)
   Genes: UGT2B10 or UGT2A3 or UGT2B28 or UGT3A1 or UGT2B4 or UGT1A6 or UGT3A2 or UGT2B7 or UGT2A1 or UGT2B15 or UGT2B17 or UGT2B11 or UGT1A5 or UGT1A9 or UGT1A1 or UGT1A8 or UGT1A10 or UGT1A3 or UGT1A7 or UGT1A4
   Evidence: PMID 8295481

47. MAR06672
   13-cis-retinal -> retinal  (cytosol)
   Evidence: PMID 9647871 Closed in the default model.

48. MAR06673
   13-cis-retinal -> retinal  (endoplasmic reticulum)
   Evidence: PMID 9647871 Closed in the default model.

49. MAR06675, EC 1.2.1.36
   13-cis-retinal + H2O + NAD+ <-> 13-cis-retinoate + 2 H+ + NADH  (cytosol)
   Genes: ALDH1A2 or ALDH1A1
   Evidence: PMID 10559215, 11007799

50. MAR06679, EC 2.4.1.17
   13-cis-retinoate + UDP-glucuronate -> 13-cis-retinoyl-glucuronide + UDP  (cytosol)
   Genes: UGT2B10 or UGT2A3 or UGT2B28 or UGT3A1 or UGT2B4 or UGT1A6 or UGT3A2 or UGT2B7 or UGT2A1 or UGT2B15 or UGT2B17 or UGT2B11 or UGT1A5 or UGT1A9 or UGT1A1 or UGT1A8 or UGT1A10 or UGT1A3 or UGT1A7 or UGT1A4
   Evidence: PMID 10702251

51. MAR06687, EC 1.14.-.-
   13-cis-retinoate + H+ + NADPH + O2 -> 5,8-epoxy-13-cis-retinoate + H2O + NADP+  (cytosol)
   Genes: CYP26B1
   Evidence: PMID 11221542

52. MAR06676, EC 1.2.1.36
   13-cis-retinal + H2O + NAD+ <-> 13-cis-retinoate + 2 H+ + NADH  (endoplasmic reticulum)
   Genes: ALDH1A2 or ALDH1A1
   Evidence: PMID 10559215, 11007799

53. MAR06662
   13-cis-retinoate -> retinoate  (endoplasmic reticulum)
   Evidence: PMID 9647871 Closed in the default model.

54. MAR06680, EC 2.4.1.17
   13-cis-retinoate + UDP-glucuronate -> 13-cis-retinoyl-beta-D-glucuronide + UDP  (endoplasmic reticulum)
   Genes: UGT2B10 or UGT2A3 or UGT2B28 or UGT3A1 or UGT2B4 or UGT1A6 or UGT3A2 or UGT2B7 or UGT2A1 or UGT2B15 or UGT2B17 or UGT2B11 or UGT1A5 or UGT1A9 or UGT1A1 or UGT1A8 or UGT1A10 or UGT1A3 or UGT1A7 or UGT1A4
   Evidence: PMID 10702251

55. MAR06682, EC 1.14.-.-
   13-cis-retinoate + H+ + NADPH + O2 -> 4-oxo-13-cis-retinoate + H2O + NADP+  (endoplasmic reticulum)
   Genes: CYP26B1
   Evidence: PMID 12091498, 10823918

56. MAR08717, EC 2.4.1.17
   13-cis-retinoate + UDP-glucuronate -> 13-cis-retinoyl-glucuronide + UDP  (endoplasmic reticulum)
   Genes: UGT1A1 or UGT1A8 or UGT1A10 Closed in the default model.

57. MAR06677, EC 1.14.-.-
   13-cis-retinal + H+ + NADPH + O2 -> 4-OH-13-cis-retinal + H2O + NADP+  (cytosol)
   Genes: CYP26A1
   Evidence: PMID 9647871

58. MAR06678, EC 1.14.-.-
   13-cis-retinal + H+ + NADPH + O2 -> 4-OH-13-cis-retinal + H2O + NADP+  (endoplasmic reticulum)
   Genes: CYP26A1
   Evidence: PMID 9647871

59. MAR06692
   A2PE-H2 + FAD <-> A2PE + FADH2  (cytosol)

60. MAR06693
   A2PE + H2O <-> H+ + N-retinylidene-N-retinylethanolamine + phosphatidate-LD-PE pool  (cytosol)

61. MAR08697, EC 3.1.6.14
   beta-carotene + O2 -> 2 retinal  (cytosol)
   Genes: BCO1

62. MAR08699
   13-cis-retinal + H2O + NADP+ -> 13-cis-retinoate + 2 H+ + NADPH  (cytosol) Closed in the default model.

63. MAR08702
   9-cis-retinal -> retinal  (cytosol) Closed in the default model.

Genes: RDH11, DHRS9, RDH8, RDH10, RDH12, DHRS3, HSD17B6, RDH5, ADHFE1, SDR16C5, ADH6, ADH1A, ADH7, ADH1B, ADH5, ADH4, ADH1C, CYP26A1, PNPLA4, LIPE, PNPLA3, LIPG, AADAC, DAGLA, RBP4, CES5A, DAGLB, LIPC, CEL, CES3, CES2, PNLIP, PNPLA2, LIPF, PNLIPRP1, CES1, PNLIPRP3, PNLIPRP2, RPE65, RDH16, RLBP1, DHRS4, DHRS4L2, RBP3, CYP26B1, RBP2, RBP1, ALDH1A2, ALDH1A1, CYP1A2, CYP3A43, CYP2D6, CYP3A5, CYP2C18, CYP2E1, CYP2J2, CYP19A1, CYP1B1, CYP2C9, CYP2C8, CYP1A1, CYP4B1, CYP2U1, CYP3A4, CYP3A7, CYP2C19, CYP2S1, CYP4F11, CYP4Z1, CYP4F12, CYP4X1, CYP4F8, CYP2B6, CYP2F1, CYP2A13, CYP2A7, CYP2A6, GSTM1, UGT2B10, UGT2A3, UGT2B28, UGT3A1, UGT2B4, UGT1A6, UGT3A2, UGT2B7, UGT2A1, UGT2B15, UGT2B17, UGT2B11, UGT1A5, UGT1A9, UGT1A1, UGT1A8, UGT1A10, UGT1A3, UGT1A7, UGT1A4, BCO1